Urea cycle in Bacillus cereus G9842
Subsystem of AGORA 1.03 Bacillus cereus G9842, a genome-scale metabolic model of Bacillus cereus G9842. It holds 7 reactions and 8 genes.

1. N-acetylglutamate synthase, EC 2.3.1.1
   Acetyl-CoA + L-glutamate(1-) -> N-acetyl-L-glutamate(2-) + CoA + H+  (cytosol)
   Genes: 6666666.58845.peg.4164

2. Acetylornithine deacetylase, reversible
   N(2)-acetyl-L-ornithine + H2O <-> acetate + Ornithine  (cytosol)
   Genes: 6666666.58845.peg.2138

3. ornithine carbamoyltransferase, EC 2.1.3.3
   Carbamoyl phosphate + Ornithine <-> L-citrulline + H+ + phosphate  (cytosol)
   Genes: 6666666.58845.peg.4161 or 6666666.58845.peg.349

4. N-acetyl-g-glutamyl-phosphate reductase, EC 1.2.1.38
   2-acetamido-5-oxopentanoate + NADP+ + phosphate <-> N-acetyl-L-gamma-glutamyl phosphate(3-) + H+ + NADPH  (cytosol)
   Genes: 6666666.58845.peg.4165

5. Arginase, EC 3.5.3.1
   L-argininium(1+) + H2O -> Ornithine + Urea  (cytosol)
   Genes: 6666666.58845.peg.151

6. L-Glutamate 5-Semialdehyde Dehydratase (Spontaneous)
   L-Glutamate 5-semialdehyde -> 1-Pyrroline-5-carboxylate + H2O + H+  (cytosol)

7. Spermidine Synthase, EC 2.5.1.16
   S-Adenosylmethioninamine + Putrescine -> 5-Methylthioadenosine + H+ + Spermidine  (cytosol)
   Genes: 6666666.58845.peg.5211 or 6666666.58845.peg.5378